# Cardiolipin Biosynthesis CL(18:0/18:1(11Z)/20:4(5Z,8Z,11Z,14Z)/20:4(5Z,8Z,11Z,14Z)) (SMP0078335, PW079351)

Organism: Bos taurus
Category: Metabolite Pathway / Metabolic
Propagated by homology from SMP0028137

## Description
Cardiolipin (CL) is an important component of the inner mitochondrial membrane where it constitutes about 20% of the total lipid composition. It is essential for the optimal function of numerous enzymes that are involved in mitochondrial energy metabolism. (Wikipedia) Cardiolipin biosynthesis occurs mainly in the mitochondria, but there also exists an alternative synthesis route for CDP-diacylglycerol that takes place in the endoplasmic reticulum. This second route may supplement this pathway. All membrane-localized enzymes are coloured dark green in the image. First, dihydroxyacetone phosphate (or glycerone phosphate) from glycolysis is used by the cytosolic enzyme glycerol-3-phosphate dehydrogenase [NAD(+)] to synthesize sn-glycerol 3-phosphate. Second, the mitochondrial outer membrane enzyme glycerol-3-phosphate acyltransferase esterifies an acyl-group to the sn-1 position of sn-glycerol 3-phosphate to form 1-acyl-sn-glycerol 3-phosphate (lysophosphatidic acid or LPA). Third, the enzyme 1-acyl-sn-glycerol-3-phosphate acyltransferase converts LPA into phosphatidic acid (PA or 1,2-diacyl-sn-glycerol 3-phosphate) by esterifying an acyl-group to the sn-2 position of the glycerol backbone. PA is then transferred to the inner mitochondrial membrane to continue cardiolipin synthesis. Fourth, magnesium-dependent phosphatidate cytidylyltransferase catalyzes the conversion of PA into CDP-diacylglycerol. Fifth, CDP-diacylglycerol--glycerol-3-phosphate 3-phosphatidyltransferase synthesizes phosphatidylglycerophosphate (PGP). Sixth, phosphatidylglycerophosphatase and protein-tyrosine phosphatase dephosphorylates PGP to form phosphatidylglycerol (PG). Last, cardiolipin synthase catalyzes the synthesis of cardiolipin by transferring a phosphatidyl group from a second CDP-diacylglycerol to PG. It requires a divalent metal cation cofactor.

## Proteins
Glycerol-3-phosphate dehydrogenase [NAD(+)], cytoplasmic (GPD1, Q5EA88); Phosphatidate cytidylyltransferase 2 (CDS2, A0JNC1); Dihydroxyacetone phosphate acyltransferase (GNPAT, A4IF87); CDP-diacylglycerol--glycerol-3-phosphate 3-phosphatidyltransferase, mitochondrial (PGS1, Q2KJ28); CRLS1 protein (CRLS1, A5PJS7); Protein tyrosine phosphatase, mitochondrial 1 (PTPMT1, Q2NKZ7); 1-acyl-sn-glycerol-3-phosphate acyltransferase delta (AGPAT4, Q5E9R2)

## Metabolites
CDP-DG(18:0/18:1(11Z)); CDP-DG(20:4(5Z,8Z,11Z,14Z)/20:4(5Z,8Z,11Z,14Z)); CL(18:0/18:1(11Z)/20:4(5Z,8Z,11Z,14Z)/20:4(5Z,8Z,11Z,14Z)); Coenzyme A; Cytidine monophosphate; Cytidine triphosphate; Dihydroxyacetone phosphate; Glycerol 3-phosphate; Hydrogen Ion; LPA(18:0/0:0); NAD; NADH; PA(18:0/18:1(11Z)); PG(18:0/18:1(11Z)); PGP(18:0/18:1(11Z)); Phosphate; Pyrophosphate; Stearoyl-CoA; Water; cis-Vaccenoyl-CoA

## Reactions and transport
1. NADH + Dihydroxyacetone phosphate + Hydrogen Ion => NAD + Glycerol 3-phosphate; catalyst: Glycerol-3-phosphate dehydrogenase [NAD(+)], cytoplasmic (GPD1)
2. Stearoyl-CoA + Glycerol 3-phosphate => Coenzyme A + LPA(18:0/0:0); catalyst: Dihydroxyacetone phosphate acyltransferase (GNPAT)
3. LPA(18:0/0:0) + cis-Vaccenoyl-CoA => Coenzyme A + PA(18:0/18:1(11Z)); catalyst: 1-acyl-sn-glycerol-3-phosphate acyltransferase delta (AGPAT4)
4. Transport: PA(18:0/18:1(11Z)) [Mitochondrial Outer Membrane] => PA(18:0/18:1(11Z)) [Mitochondrial Inner Membrane]
5. Cytidine triphosphate + PA(18:0/18:1(11Z)) => CDP-DG(18:0/18:1(11Z)) + Pyrophosphate; catalyst: Phosphatidate cytidylyltransferase 2 (CDS2); EC 2.7.7.41
6. CDP-DG(18:0/18:1(11Z)) + Glycerol 3-phosphate => Cytidine monophosphate + PGP(18:0/18:1(11Z)); catalyst: CDP-diacylglycerol--glycerol-3-phosphate 3-phosphatidyltransferase, mitochondrial (PGS1); EC 2.7.8.5
7. Water + PGP(18:0/18:1(11Z)) => PG(18:0/18:1(11Z)) + Phosphate; catalyst: Protein tyrosine phosphatase, mitochondrial 1 (PTPMT1)
8. PG(18:0/18:1(11Z)) + CDP-DG(20:4(5Z,8Z,11Z,14Z)/20:4(5Z,8Z,11Z,14Z)) => Cytidine monophosphate + CL(18:0/18:1(11Z)/20:4(5Z,8Z,11Z,14Z)/20:4(5Z,8Z,11Z,14Z)); catalyst: CRLS1 protein (CRLS1)

## Linked pathways
Glycolysis via Dihydroxyacetone phosphate

## References
PMID 22409430, PMID 16305752, PMID 19393038